icosapentaenoate biosynthesis III (8-desaturase, mammals) in an organism or community that the file does not name
Subsystem of MAG4 (Sahak212/metabolic_models), a genome-scale metabolic model of an organism or community that the file does not name. It holds 33 reactions and 5 genes.

reaction | equation | compartment | EC | gene rule | PMID
Butanoate:CoA ligase (AMP-forming) | ATP + CoA + Butyrate => PPi + H+ + AMP + Butyryl-CoA | cytosol | 6.2.1.2, 6.2.1.3 | contig_1_38760_37165 or contig_2_708255_709652 or contig_2_866261_867688 or contig_3_343780_345099 or contig_4_751456_749855 | -
Palmitate:CoA ligase (AMP-forming) | ATP + CoA + Palmitate => PPi + H+ + AMP + Palmitoyl-CoA | cytosol | 6.2.1.2, 6.2.1.3 | contig_1_38760_37165 or contig_2_708255_709652 or contig_2_866261_867688 or contig_3_343780_345099 or contig_4_751456_749855 | -
FACOAL140(ISO) | ATP + CoA + fa1 => PPi + AMP + fa1coa | cytosol | 6.2.1.2, 6.2.1.3 | contig_1_38760_37165 or contig_2_708255_709652 or contig_2_866261_867688 or contig_3_343780_345099 or contig_4_751456_749855 | -
FACOAL150(anteiso) | ATP + CoA + fa4 => PPi + AMP + fa4coa | cytosol | 6.2.1.2, 6.2.1.3 | contig_1_38760_37165 or contig_2_708255_709652 or contig_2_866261_867688 or contig_3_343780_345099 or contig_4_751456_749855 | -
FACOAL150(ISO) | ATP + CoA + fa3 => PPi + AMP + fa3coa | cytosol | 6.2.1.2, 6.2.1.3 | contig_1_38760_37165 or contig_2_708255_709652 or contig_2_866261_867688 or contig_3_343780_345099 or contig_4_751456_749855 | -
FACOAL160(ISO) | ATP + CoA + fa6 => PPi + AMP + fa6coa | cytosol | 6.2.1.2, 6.2.1.3 | contig_1_38760_37165 or contig_2_708255_709652 or contig_2_866261_867688 or contig_3_343780_345099 or contig_4_751456_749855 | -
FACOAL170(anteiso) | ATP + CoA + fa12 => PPi + AMP + fa12coa | cytosol | 6.2.1.2, 6.2.1.3 | contig_1_38760_37165 or contig_2_708255_709652 or contig_2_866261_867688 or contig_3_343780_345099 or contig_4_751456_749855 | -
FACOAL170(ISO) | ATP + CoA + fa11 => PPi + AMP + fa11coa | cytosol | 6.2.1.2, 6.2.1.3 | contig_1_38760_37165 or contig_2_708255_709652 or contig_2_866261_867688 or contig_3_343780_345099 or contig_4_751456_749855 | -
acyl-coenzyme A ligase | ATP + CoA + Myristic acid => PPi + H+ + AMP + Myristoyl-CoA | cytosol | 6.2.1.2, 6.2.1.3 | contig_1_38760_37165 or contig_2_708255_709652 or contig_2_866261_867688 or contig_3_343780_345099 or contig_4_751456_749855 | -
fatty-acid-CoA ligase (decanoate transport via vectoral Co-A coupling) | ATP [cytosol] + CoA [cytosol] + H+ [extracellular space] + Decanoate [extracellular space] => PPi [cytosol] + 2 H+ [cytosol] + AMP [cytosol] + Decanoyl-CoA [cytosol] | several | 6.2.1.2, 6.2.1.3 | contig_1_38760_37165 or contig_2_708255_709652 or contig_2_866261_867688 or contig_3_343780_345099 or contig_4_751456_749855 | -
fatty-acid-CoA ligase (dodecanoate transport via vectoral Co-A coupling) | ATP [cytosol] + CoA [cytosol] + H+ [extracellular space] + ddca [extracellular space] => PPi [cytosol] + 2 H+ [cytosol] + AMP [cytosol] + Lauroyl-CoA [cytosol] | several | 6.2.1.2, 6.2.1.3 | contig_1_38760_37165 or contig_2_708255_709652 or contig_2_866261_867688 or contig_3_343780_345099 or contig_4_751456_749855 | -
fatty-acid-CoA ligase (tetradecanoate transport via vectoral Co-A coupling) | ATP [cytosol] + CoA [cytosol] + H+ [extracellular space] + Myristic acid [extracellular space] => PPi [cytosol] + 2 H+ [cytosol] + AMP [cytosol] + Myristoyl-CoA [cytosol] | several | 6.2.1.2, 6.2.1.3 | contig_1_38760_37165 or contig_2_708255_709652 or contig_2_866261_867688 or contig_3_343780_345099 or contig_4_751456_749855 | -
fatty-acid-CoA ligase (tetradecenoate transport via vectoral Co-A coupling) | ATP [cytosol] + CoA [cytosol] + H+ [extracellular space] + tetradecenoate [extracellular space] => PPi [cytosol] + H+ [cytosol] + AMP [cytosol] + Tetradecenoyl-CoA [cytosol] | several | 6.2.1.2, 6.2.1.3 | contig_1_38760_37165 or contig_2_708255_709652 or contig_2_866261_867688 or contig_3_343780_345099 or contig_4_751456_749855 | -
fatty-acid-CoA ligase (hexadecanoate transport via vectoral Co-A coupling) | ATP [cytosol] + CoA [cytosol] + H+ [extracellular space] + Palmitate [extracellular space] => PPi [cytosol] + 2 H+ [cytosol] + AMP [cytosol] + Palmitoyl-CoA [cytosol] | several | 6.2.1.2, 6.2.1.3 | contig_1_38760_37165 or contig_2_708255_709652 or contig_2_866261_867688 or contig_3_343780_345099 or contig_4_751456_749855 | -
fatty-acid-CoA ligase (hexadecenoate transport via vectoral Co-A coupling) | ATP [cytosol] + CoA [cytosol] + H+ [extracellular space] + hexadecenoate [extracellular space] => PPi [cytosol] + H+ [cytosol] + AMP [cytosol] + Hexadecenoyl-CoA [cytosol] | several | 6.2.1.2, 6.2.1.3 | contig_1_38760_37165 or contig_2_708255_709652 or contig_2_866261_867688 or contig_3_343780_345099 or contig_4_751456_749855 | -
fatty-acid-CoA ligase (octadecanoate transport via vectoral Co-A coupling) | ATP [cytosol] + CoA [cytosol] + H+ [extracellular space] + ocdca [extracellular space] => PPi [cytosol] + 2 H+ [cytosol] + AMP [cytosol] + strcoa [cytosol] | several | 6.2.1.2, 6.2.1.3 | contig_1_38760_37165 or contig_2_708255_709652 or contig_2_866261_867688 or contig_3_343780_345099 or contig_4_751456_749855 | -
fatty-acid-CoA ligase (octadecenoate transport via vectoral Co-A coupling) | ATP [cytosol] + CoA [cytosol] + H+ [extracellular space] + octadecenoate [extracellular space] => PPi [cytosol] + H+ [cytosol] + AMP [cytosol] + Octadecenoyl-CoA [cytosol] | several | 6.2.1.2, 6.2.1.3 | contig_1_38760_37165 or contig_2_708255_709652 or contig_2_866261_867688 or contig_3_343780_345099 or contig_4_751456_749855 | -
fatty-acid-CoA ligase (hexanoate transport via vectoral Co-A coupling) | ATP [cytosol] + CoA [cytosol] + H+ [extracellular space] + Hexanoate [extracellular space] => PPi [cytosol] + 2 H+ [cytosol] + AMP [cytosol] + Hexanoyl-CoA [cytosol] | several | 6.2.1.2, 6.2.1.3 | contig_1_38760_37165 or contig_2_708255_709652 or contig_2_866261_867688 or contig_3_343780_345099 or contig_4_751456_749855 | -
fatty-acid-CoA ligase (octanoate transport via vectoral Co-A coupling) | ATP [cytosol] + CoA [cytosol] + H+ [extracellular space] + octanoate [extracellular space] => PPi [cytosol] + 2 H+ [cytosol] + AMP [cytosol] + Octanoyl-CoA [cytosol] | several | 6.2.1.2, 6.2.1.3 | contig_1_38760_37165 or contig_2_708255_709652 or contig_2_866261_867688 or contig_3_343780_345099 or contig_4_751456_749855 | -
octanoyl-CoA ligase | ATP + CoA + octanoate => PPi + H+ + AMP + Octanoyl-CoA | cytosol | 6.2.1.2, 6.2.1.3 | contig_1_38760_37165 or contig_2_708255_709652 or contig_2_866261_867688 or contig_3_343780_345099 or contig_4_751456_749855 | -
fatty-acid--CoA ligase (octadecynoate) | ATP + CoA + octadecynoate => PPi + AMP + Octadecynoyl-CoA | cytosol | 6.2.1.2, 6.2.1.3 | contig_1_38760_37165 or contig_2_708255_709652 or contig_2_866261_867688 or contig_3_343780_345099 or contig_4_751456_749855 | -
acyl-coenzyme A ligase | ATP + CoA + ocdca => PPi + H+ + AMP + strcoa | cytosol | 6.2.1.2, 6.2.1.3 | contig_1_38760_37165 or contig_2_708255_709652 or contig_2_866261_867688 or contig_3_343780_345099 or contig_4_751456_749855 | -
acyl-coenzyme A ligase | ATP + CoA + ddca => PPi + H+ + AMP + Lauroyl-CoA | cytosol | 6.2.1.2, 6.2.1.3 | contig_1_38760_37165 or contig_2_708255_709652 or contig_2_866261_867688 or contig_3_343780_345099 or contig_4_751456_749855 | -
fatty-acid--CoA ligase (decanoate), peroxisomal | ATP + CoA + Decanoate => PPi + H+ + AMP + Decanoyl-CoA | cytosol | 6.2.1.2, 6.2.1.3 | contig_1_38760_37165 or contig_2_708255_709652 or contig_2_866261_867688 or contig_3_343780_345099 or contig_4_751456_749855 | -
fatty-acid--CoA ligase (Iso-C16:1) | ATP + CoA + Fatty acid (Iso-C16:1) <=> PPi + H+ + AMP + Iso-C16:1 CoA | cytosol | 6.2.1.2, 6.2.1.3 | contig_1_38760_37165 or contig_2_708255_709652 or contig_2_866261_867688 or contig_3_343780_345099 or contig_4_751456_749855 | -
fatty-acid--CoA ligase (anteiso-C17:1) | ATP + CoA + Fatty acid (Anteiso-C17:1) <=> PPi + H+ + AMP + Anteiso-C17:1 CoA | cytosol | 6.2.1.2, 6.2.1.3 | contig_1_38760_37165 or contig_2_708255_709652 or contig_2_866261_867688 or contig_3_343780_345099 or contig_4_751456_749855 | -
fatty-acid--CoA ligase (Iso-C17:1) | ATP + CoA + Fatty acid (Iso-C17:1) <=> PPi + H+ + AMP + Iso-C17:1 CoA | cytosol | 6.2.1.2, 6.2.1.3 | contig_1_38760_37165 or contig_2_708255_709652 or contig_2_866261_867688 or contig_3_343780_345099 or contig_4_751456_749855 | -
fatty-acid--CoA ligase (Iso-C14:0) | ATP + CoA + fa1 => PPi + AMP + Iso-C14:0 CoA | cytosol | 6.2.1.2, 6.2.1.3 | contig_1_38760_37165 or contig_2_708255_709652 or contig_2_866261_867688 or contig_3_343780_345099 or contig_4_751456_749855 | -
fatty-acid--CoA ligase (anteiso-C15:0) | ATP + CoA + fa4 => PPi + AMP + Anteiso-C15:0 CoA | cytosol | 6.2.1.2, 6.2.1.3 | contig_1_38760_37165 or contig_2_708255_709652 or contig_2_866261_867688 or contig_3_343780_345099 or contig_4_751456_749855 | -
fatty-acid--CoA ligase (Iso-C15:0) | ATP + CoA + fa3 => PPi + AMP + Iso-C15:0 CoA | cytosol | 6.2.1.2, 6.2.1.3 | contig_1_38760_37165 or contig_2_708255_709652 or contig_2_866261_867688 or contig_3_343780_345099 or contig_4_751456_749855 | -
fatty-acid--CoA ligase (Iso-C16:0) | ATP + CoA + fa6 => PPi + AMP + Iso-C16:0 CoA | cytosol | 6.2.1.2, 6.2.1.3 | contig_1_38760_37165 or contig_2_708255_709652 or contig_2_866261_867688 or contig_3_343780_345099 or contig_4_751456_749855 | -
fatty-acid--CoA ligase (Iso-C17:0) | ATP + CoA + fa11 => PPi + AMP + Iso-C17:0 CoA | cytosol | 6.2.1.2, 6.2.1.3 | contig_1_38760_37165 or contig_2_708255_709652 or contig_2_866261_867688 or contig_3_343780_345099 or contig_4_751456_749855 | -
acyl coa transferase (c18:1(c9)) | ATP + CoA + Oleate => PPi + H+ + AMP + cis-octadec-9-enoyl-coa | cytosol | 6.2.1.2, 6.2.1.3 | contig_1_38760_37165 or contig_2_708255_709652 or contig_2_866261_867688 or contig_3_343780_345099 or contig_4_751456_749855 | -